1005039.0 (lanl/friendlyNets): glycine biosynthesis II
Organism: Fimbriimonas ginsengisoli
3 reactions.
The model file names no subsystems; reactions are grouped by the subsystem or pathway that their identifiers have in BiGG, VMH, KEGG or MetaCyc, so a group may be only a fragment of its pathway.

reaction | equation | compartment | EC | gene rule | PMID
RXN-8629 | DIHYDROLIPOYL-GCVH + NAD → PROTEIN-LIPOYLLYSINE + NADH + H+ | cytosol | 1.8.1.4 | - | -
glycine:H-protein-lipoyllysine oxidoreductase (decarboxylating, acceptor-amino-methylating) | Glycine + H+ + PROTEIN-LIPOYLLYSINE → CO2 + AMINOMETHYLDIHYDROLIPOYL-GCVH | cytosol | 1.4.4.2 | - | -
[protein]-8-S-aminomethyldihydrolipoyllysine:tetrahydrofolate aminomethyltransferase (ammonia-forming) | AMINOMETHYLDIHYDROLIPOYL-GCVH + Tetrahydrofolate → NH3 + 5-10-Methylenetetrahydrofolate + DIHYDROLIPOYL-GCVH | cytosol | 2.1.2.10 | - | -